One subsystem of GCF_001425355 (apachecolab/GEM-Generation-Pipeline), a genome-scale metabolic model of an organism or community that the file does not name: 2 reactions and 3 genes.
The model file names no subsystems; reactions are grouped by the subsystem or pathway that their identifiers have in BiGG, VMH, KEGG or MetaCyc, so a group may be only a fragment of its pathway.

1. Cation Diffusion Facilitator (Cdf) Tcdb:2.A.4.2.3
   Zinc [extracellular space] → Zinc [cytosol]
   Genes: WP_055985151.1 or WP_055988323.1 or WP_082504971.1

Boundary reactions, cytosol, both ways: Nitrite.

Genes: WP_055985151.1, WP_055988323.1, WP_082504971.1

Subsystem: Channel-type facilitator